A KEGG organism pathway
Organism: Tropheryma whipplei TW08/27 (Prokaryotes > Bacteria > Actinomycetota > Tropheryma)
Derived from the reference map by orthology, which does not show that the pathway is active here.

## Genes
* trpE (TW384): anthranilate synthase component I [K01657; EC 4.1.3.27]
* aroH (TW556): phospho-2-dehydro-3-deoxyheptonate aldolase [K01626; EC 2.5.1.54]
* TW200: putative ABC transporter branched chain amino acid binding protein [K01999]
* TW201: putative ABC transporter branched chain amino acid transport permease [K01997]
* TW202: putative ABC transporter branched chain amino acid transport permease [K01998]
* TW203: putative branched chain amino acid ABC transporter ATP-binding subunit [K01995]
* TW204: putative branched chain amino acid ABC transporter ATP-binding subunit [K01996]
* TW113: WiSP family protein [K20276]
* TW776: WiSP family protein [K20276]
* ribA (TW709): GTP cyclohydrolase II [K01497; EC 3.5.4.25]
* ribD (TW706): riboflavin biosynthesis protein RibD [K11752; EC 3.5.4.26, 1.1.1.193]
* TW145: putative ABC transporter substrate-binding protein [K15580]
* TW146: putative ABC transporter substrate-binding protein [K02035]
* TW149: putative ABC transporter integral membrane subunit [K02033]
* TW150: putative ABC transporter system integral membrane subunit [K02034]
* TW151: putative ABC transporter ATP-binding subunit [K02031, K02032]
* TW815: conserved integral membrane protein [K03217]
* secG (TW469): protein-export membrane protein SecG [K03075]
* secY (TW225): preprotein translocase SecY subunit [K03076]
* TW500: putative secreted protein [K03210]
* secA (TW139): preprotein translocase SecA subunit [K03070; EC 7.4.2.8]
* ftsY (TW205): putative SRP54-type protein [K03110]
* ffh (TW303): signal recognition particle protein [K03106; EC 3.6.5.4]

## Compounds on the reference map, across all species
Oxygen; Orthophosphate; Sulfate; Succinate semialdehyde; 4-Aminobutanoate; L-Noradrenaline; L-Adrenaline; L-Fucose; N-Butyryl-L-homoserine lactone; N-(3-Oxooctanoyl)homoserine lactone; N-Heptanoylhomoserine lactone; N-(3-Hydroxy-7-cis-tetradecenoyl)homoserine lactone; 2-Heptyl-3-hydroxy-quinolone; AI-2; 3',5'-Cyclic diGMP; CAI-1; N-Acyl-L-homoserine lactone; cis-11-Methyl-2-dodecenoic acid; 2-Heptyl-4(1H)-quinolone; N-(4-Coumaroyl)-L-homoserine lactone; (4S)-4-Hydroxy-5-phosphooxypentane-2,3-dione; N-(3-Hydroxybutanoyl)-L-homoserine lactone; N-Hexanoyl-L-homoserine lactone; N-(3-Oxohexanoyl)-L-homoserine lactone; N-Octanoyl-L-homoserine lactone; N-3-Hydroxyoctanoyl-L-homoserine lactone; N-3-Oxo-dodecanoyl-L-homoserine lactone; cis-2-Dodecenoic acid; AIP-1; CSP; CSP; Blp; SHP2; SHP3; cCF10; iCF10; cAD1; iAD1; ComX pheromone; PhrA pentapeptide; PhrC pentapeptide; PhrE pentapeptide; PhrF pentapeptide; PhrG pentapeptide; PhrH pentapeptide; PhrK pentapeptide; NprX peptide; PapR peptide; AIP-2; AIP-3; AIP-4; AgrD peptide; AgrD1 peptide; GBAP; R-THMF

Name of this pathway: Quorum sensing - Tropheryma whipplei TW08/27
KEGG pathway tws02024
Class: Cellular Processes > Cellular community - prokaryotes

Quorum sensing (QS) is a regulatory system that allows bacteria to share information about cell density and adjust gene expression accordingly. All QS bacteria produce and release chemical signal molecules called autoinducers (AIs) that increase in concentration as a function of cell density. The most commonly studied AIs belong to one of the following three categories: acylated homoserine lactones, also referred to as AI-1, used by Gram-negative bacteria; peptide signals, used by Gram-positive bacteria; and AI-2, used by both Gram-negative and Gram-positive bacteria. QS can be divided into at least 4 steps: production of AIs by the bacterial cell; release of AIs, either actively or passively, into the surrounding environment; recognition of AIs by specific receptors; and leading to changes in gene regulation once they exceed a threshold concentration. The processes controlled by QS include virulence, competence, conjugation, antibiotic production, motility, sporulation, and biofilm formation.
